Transport [c, lp] in Saccharomyces cerevisiae S288C
Subsystem of The Consensus Genome-Scale Metabolic Model of Yeast (hongzhonglu/digital_cell_course), a genome-scale metabolic model of Saccharomyces cerevisiae S288C. It holds 34 reactions.

1. ergosterol transport (r_1759)
   ergosterol [cytoplasm] <-> ergosterol [lipid particle]
   MetaNetX MNXR97950

2. H+ diffusion (r_1827)
   H+ [cytoplasm] <-> H+ [lipid particle]
   MetaNetX MNXR100765

3. coenzyme A: cytoplasm to LP (r_2125)
   coenzyme A [cytoplasm] <-> coenzyme A [lipid particle]
   Evidence: PMID 22672422
   KEGG R00197; MetaNetX MNXR138960
   Note: MetaNetX ID curated (PR #220)

4. hexadecanoate (n-C16:0) transport, cytoplasm-lipid particle (r_3571)
   palmitate [cytoplasm] <-> palmitate [lipid particle]
   MetaNetX MNXR99101

5. hexadecenoate (n-C16:1) transport, cytoplasm-lipid particle (r_3572)
   palmitoleate [cytoplasm] <-> palmitoleate [lipid particle]

6. octadecanoate (n-C18:0) transport, cytoplasm-lipid particle (r_3573)
   stearate [cytoplasm] <-> stearate [lipid particle]
   MetaNetX MNXR99109

7. octadecenoate (n-C18:1) transport, cytoplasm-lipid particle (r_3574)
   oleate [cytoplasm] <-> oleate [lipid particle]
   MetaNetX MNXR99110

8. lauroyl-CoA transport, cytoplasm-lipid particle (r_3575)
   lauroyl-CoA [cytoplasm] <-> lauroyl-CoA [lipid particle]

9. myristoyl-CoA transport, cytoplasm-lipid particle (r_3576)
   myristoyl-CoA [cytoplasm] <-> myristoyl-CoA [lipid particle]

10. palmitoyl-CoA transport, cytoplasm-lipid particle (r_3577)
   palmitoyl-CoA [cytoplasm] <-> palmitoyl-CoA [lipid particle]
   MetaNetX MNXR103046

11. palmitoleoyl-CoA transport, cytoplasm-lipid particle (r_3578)
   palmitoleoyl-CoA(4-) [cytoplasm] <-> palmitoleoyl-CoA(4-) [lipid particle]

12. stearoyl-CoA transport, cytoplasm-lipid particle (r_3579)
   stearoyl-CoA [cytoplasm] <-> stearoyl-CoA [lipid particle]
   MetaNetX MNXR104598

13. oleoyl-CoA transport, cytoplasm-lipid particle (r_3580)
   oleoyl-CoA [cytoplasm] <-> oleoyl-CoA [lipid particle]
   MetaNetX MNXR128426

14. glycerol 3-phosphate transport, cytoplasm-lipid particle (r_3581)
   glycerol 3-phosphate [cytoplasm] <-> glycerol 3-phosphate [lipid particle]
   MetaNetX MNXR100308

15. dihydroxyacetone phosphate transport, cytoplasm-lipid particle (r_3582)
   dihydroxyacetone phosphate [cytoplasm] <-> dihydroxyacetone phosphate [lipid particle]
   MetaNetX MNXR97366

16. NADPH transport, cytoplasm-lipid particle (r_3583)
   NADPH [cytoplasm] <-> NADPH [lipid particle]
   MetaNetX MNXR101894

17. NADP(+) transport, cytoplasm-lipid particle (r_3584)
   NADP(+) [cytoplasm] <-> NADP(+) [lipid particle]
   MetaNetX MNXR101896

18. ATP transport, cytoplasm-lipid particle (r_3585)
   ATP [cytoplasm] <-> ATP [lipid particle]
   MetaNetX MNXR96140

19. AMP transport, cytoplasm-lipid particle (r_3586)
   AMP [cytoplasm] <-> AMP [lipid particle]
   MetaNetX MNXR95830

20. diphosphate transport, cytoplasm-lipid particle (r_3587)
   diphosphate [cytoplasm] <-> diphosphate [lipid particle]
   MetaNetX MNXR103112

21. diglyceride (1-16:0, 2-16:1) transport, cytoplasm-lipid particle (r_3588)
   diglyceride (1-16:0, 2-16:1) [cytoplasm] <-> diglyceride (1-16:0, 2-16:1) [lipid particle]

22. diglyceride (1-16:1, 2-16:1) transport, cytoplasm-lipid particle (r_3589)
   diglyceride (1-16:1, 2-16:1) [cytoplasm] <-> diglyceride (1-16:1, 2-16:1) [lipid particle]

23. diglyceride (1-18:0, 2-16:1) transport, cytoplasm-lipid particle (r_3590)
   diglyceride (1-18:0, 2-16:1) [cytoplasm] <-> diglyceride (1-18:0, 2-16:1) [lipid particle]

24. diglyceride (1-18:1, 2-16:1) transport, cytoplasm-lipid particle (r_3591)
   diglyceride (1-18:1, 2-16:1) [cytoplasm] <-> diglyceride (1-18:1, 2-16:1) [lipid particle]

25. diglyceride (1-16:0, 2-18:1) transport, cytoplasm-lipid particle (r_3592)
   diglyceride (1-16:0, 2-18:1) [cytoplasm] <-> diglyceride (1-16:0, 2-18:1) [lipid particle]

26. diglyceride (1-16:1, 2-18:1) transport, cytoplasm-lipid particle (r_3593)
   diglyceride (1-16:1, 2-18:1) [cytoplasm] <-> diglyceride (1-16:1, 2-18:1) [lipid particle]

27. diglyceride (1-18:0, 2-18:1) transport, cytoplasm-lipid particle (r_3594)
   diglyceride (1-18:0, 2-18:1) [cytoplasm] <-> diglyceride (1-18:0, 2-18:1) [lipid particle]

28. diglyceride (1-18:1, 2-18:1) transport, cytoplasm-lipid particle (r_3595)
   diglyceride (1-18:1, 2-18:1) [cytoplasm] <-> diglyceride (1-18:1, 2-18:1) [lipid particle]

29. H2O transport, cytoplasm-lipid particle (r_3596)
   H2O [cytoplasm] <-> H2O [lipid particle]
   MetaNetX MNXR98641

30. glycerol transport, lipid particle-cytoplasm (r_3597)
   glycerol [lipid particle] <-> glycerol [cytoplasm]
   MetaNetX MNXR100343

31. docosanoyl-CoA transport, lipid particle-cytoplasm (r_3598)
   docosanoyl-CoA [lipid particle] <-> docosanoyl-CoA [cytoplasm]

32. tetracosanoyl-CoA transport, lipid particle-cytoplasm (r_3599)
   tetracosanoyl-CoA [lipid particle] <-> tetracosanoyl-CoA [cytoplasm]
   MetaNetX MNXR137463

33. hexacosanoyl-CoA transport, lipid particle-cytoplasm (r_3600)
   hexacosanoyl-CoA [lipid particle] <-> hexacosanoyl-CoA [cytoplasm]
   MetaNetX MNXR124347

34. farnesyl diphosphate transport (r_4604)
   farnesyl diphosphate [cytoplasm] <-> farnesyl diphosphate [lipid particle]
   MetaNetX MNXR99646
   Note: added after Gapfilling (PR #185); seed:rxn13290; unknown transporter